Valine, leucine and isoleucine biosynthesis in Streptomyces collinus Tu 365
Subsystem of KBase model GCF_000444875.1, a genome-scale metabolic model of Streptomyces collinus Tu 365. It holds 9 reactions and 8 genes.
The model file names no subsystems; reactions are grouped by the subsystem or pathway that their identifiers have in BiGG, VMH, KEGG or MetaCyc, so a group may be only a fragment of its pathway.

- H2O + Acetyl-CoA + 3-Methyl-2-oxobutanoate → CoA + H+ + 2-Isopropylmalate in the cytosol. acetyl-CoA:3-methyl-2-oxobutanoate C-acetyltransferase (thioester-hydrolysing, carboxymethyl-forming) (EC 2.3.3.13, 4.1.3.12), encoded by B446_RS12995.
- 2-Isopropylmalate ⇌ H2O + 2-Isopropylmaleate in the cytosol. 2-Isopropylmalate hydro-lyase (EC 4.2.1.33), encoded by B446_RS26190 or B446_RS26185 or (B446_RS26190 and B446_RS26185).
- 3-Isopropylmalate ⇌ H2O + 2-Isopropylmaleate in the cytosol. 3-Isopropylmalate hydro-lyase (EC 4.2.1.33), encoded by B446_RS26190 or B446_RS26185 or (B446_RS26190 and B446_RS26185).
- 2-Aceto-2-hydroxybutanoate ⇌ (R)-3-Hydroxy-3-methyl-2-oxopentanoate in the cytosol. (S)-2-Aceto-2-hydroxybutanoate:NADP+ oxidoreductase (isomerizing) (EC 1.1.1.86, 5.4.99.3), encoded by B446_RS25960.
- NADP + 2,3-Dihydroxy-3-methylvalerate ⇌ NADPH + H+ + (R)-3-Hydroxy-3-methyl-2-oxopentanoate in the cytosol. (R)-2,3-Dihydroxy-3-methylpentanoate:NADP+ oxidoreductase (isomerizing) (EC 1.1.1.86), encoded by B446_RS25960.
- NAD + 3-Isopropylmalate ⇌ NADH + H+ + 2-isopropyl-3-oxosuccinate in the cytosol. 3-Isopropylmalate:NAD+ oxidoreductase (EC 1.1.1.85), encoded by B446_RS26000.
- H2O + NAD + L-Isoleucine ⇌ NADH + NH3 + H+ + 3MOP in the cytosol. L-Isoleucine:NAD+ oxidoreductase(deaminating) (EC 1.4.1.9), encoded by B446_RS18375.
- 2,3-Dihydroxy-3-methylvalerate → H2O + 3MOP in the cytosol. (R)-2,3-Dihydroxy-3-methylpentanoate hydro-lyase (EC 4.2.1.9), encoded by B446_RS09735 and B446_RS21010.
- NADP + 2,3-Dihydroxy-isovalerate ⇌ NADPH + H+ + 2-Oxo-3-hydroxyisovalerate in the cytosol. (R)-2,3-Dihydroxy-3-methylbutanoate:NADP+ oxidoreductase (isomerizing) (EC 1.1.1.86), encoded by B446_RS25960.